Organism: Bos taurus
Category: Metabolic

Description:
A triglyceride (TG, triacylglycerol, TAG, or triacylglyceride) is an ester derived from glycerol and three fatty acids. Triglycerides are the main constituents of body fat in humans and other animals, as well as vegetable fat. They are also present in the blood to enable the bidirectional transference of adipose fat and blood glucose from the liver, and are a major component of human skin oils (Wikipedia). De novo biosynthesis of triglycerides is also known as the phosphatidic acid pathway, and it is mainly associated with the liver and adipose tissue. All membrane-localized enzymes are coloured dark green in the image. First, dihydroxyacetone phosphate (or glycerone phosphate) from glycolysis is used by the cytosolic enzyme glycerol-3-phosphate dehydrogenase [NAD(+)] to synthesize sn-glycerol 3-phosphate. Second, the mitochondrial outer membrane enzyme glycerol-3-phosphate acyltransferase esterifies an acyl-group to the sn-1 position of sn-glycerol 3-phosphate to form 1-acyl-sn-glycerol 3-phosphate (lysophosphatidic acid or LPA). The next three steps are localized to the endoplasmic reticulum membrane. The enzyme 1-acyl-sn-glycerol-3-phosphate acyltransferase converts LPA into phosphatidic acid (1,2-diacyl-sn-glycerol 3-phosphate) by esterifying an acyl-group to the sn-2 position of the glycerol backbone. Next, magnesium-dependent phosphatidate phosphatase catalyzes the conversion of phosphatidic acid into diacylglycerol. Last, the enzyme diacylglycerol O-acyltransferase synthesizes triacylglycerol from diacylglycerol and a fatty acyl-CoA.

Steps:
1. NADH + Dihydroxyacetone phosphate + Hydrogen Ion => NAD + Glycerol 3-phosphate; catalysed by Glycerol-3-phosphate dehydrogenase [NAD(+)], cytoplasmic (GPD1)
2. Glycerol 3-phosphate + Adrenoyl-CoA => Coenzyme A + LPA(22:4(7Z,10Z,13Z,16Z)/0:0); catalysed by Dihydroxyacetone phosphate acyltransferase (GNPAT)
3. Transport: LPA(22:4(7Z,10Z,13Z,16Z)/0:0) [Mitochondrial Outer Membrane] => LPA(22:4(7Z,10Z,13Z,16Z)/0:0) [Endoplasmic Reticulum Membrane]
4. Docosahexaenoyl-CoA + LPA(22:4(7Z,10Z,13Z,16Z)/0:0) => Coenzyme A + PA(22:4(7Z,10Z,13Z,16Z)/22:6(4Z,7Z,10Z,13Z,16Z,19Z)); catalysed by 1-acyl-sn-glycerol-3-phosphate acyltransferase alpha (AGPAT1)
5. PA(22:4(7Z,10Z,13Z,16Z)/22:6(4Z,7Z,10Z,13Z,16Z,19Z)) + Water => DG(22:4(7Z,10Z,13Z,16Z)/22:6(4Z,7Z,10Z,13Z,16Z,19Z)/0:0) + Phosphate; catalysed by Lipin 1 (LPIN1)
6. Nervonoyl-CoA + DG(22:4(7Z,10Z,13Z,16Z)/22:6(4Z,7Z,10Z,13Z,16Z,19Z)/0:0) => Coenzyme A + TG(22:4(7Z,10Z,13Z,16Z)/22:6(4Z,7Z,10Z,13Z,16Z,19Z)/24:1(15Z)); catalysed by Diacylglycerol O-acyltransferase 1 (DGAT1)

Linked pathways:
Glycolysis via Dihydroxyacetone phosphate

Proteins:
Glycerol-3-phosphate dehydrogenase [NAD(+)], cytoplasmic (GPD1, Q5EA88); Dihydroxyacetone phosphate acyltransferase (GNPAT, A4IF87); Lipin 1 (LPIN1, E1BPE8); Diacylglycerol O-acyltransferase 1 (DGAT1, Q8MK44); 1-acyl-sn-glycerol-3-phosphate acyltransferase alpha (AGPAT1, Q95JH2)

Metabolites:
Adrenoyl-CoA; Coenzyme A; DG(22:4(7Z,10Z,13Z,16Z)/22:6(4Z,7Z,10Z,13Z,16Z,19Z)/0:0); Dihydroxyacetone phosphate; Docosahexaenoyl-CoA; Glycerol 3-phosphate; Hydrogen Ion; LPA(22:4(7Z,10Z,13Z,16Z)/0:0); NAD; NADH; Nervonoyl-CoA; PA(22:4(7Z,10Z,13Z,16Z)/22:6(4Z,7Z,10Z,13Z,16Z,19Z)); Phosphate; TG(22:4(7Z,10Z,13Z,16Z)/22:6(4Z,7Z,10Z,13Z,16Z,19Z)/24:1(15Z)); Water

Pathway: De Novo Triacylglycerol Biosynthesis TG(22:4(7Z,10Z,13Z,16Z)/22:6(4Z,7Z,10Z,13Z,16Z,19Z)/24:1(15Z)) (SMP0077112, PW078128)